One subsystem of Chlamydomonas_reinhardtii_SEED_model (dengxiao01/model_contorl), a genome-scale metabolic model of Chlamydomonas reinhardtii: 4 reactions and 7 genes.
The model file names no subsystems; reactions are grouped by the subsystem or pathway that their identifiers have in BiGG, VMH, KEGG or MetaCyc, so a group may be only a fragment of its pathway.

1. UTP:alpha-D-glucose-1-phosphate uridylyltransferase, EC 2.7.7.9
   UTP + Glucose-1-phosphate <-> PPi + UDP-glucose  (cytosol_0)
   Genes: Cre04.g229700.t1.2

2. UDP glucose NAD plus 6 oxidoreductase, EC 1.1.1.22
   H2O + 2 NAD + UDP-glucose <-> 2 NADH + 3 H+ + UDPglucuronate  (cytosol_0)
   Genes: Cre06.g278185.t1.1 or Cre12.g532450.t1.2 or Cre07.g357200.t1.2

3. UTP:1-phospho-alpha-D-glucuronate uridylyltransferase, EC 2.7.7.44
   UTP + 1-Phospho-alpha-D-glucuronate <-> PPi + UDPglucuronate  (cytosol_0)
   Genes: Cre14.g621751.t1.1 or Cre07.g345300.t1.1

4. ATP:D-glucuronate 1-phosphotransferase, EC 2.7.1.43
   ATP + beta-D-Glucuronic acid -> ADP + H+ + 1-Phospho-alpha-D-glucuronate  (cytosol_0)
   Genes: Cre02.g107600.t1.2

Genes: Cre06.g278185.t1.1, Cre12.g532450.t1.2, Cre07.g357200.t1.2, Cre04.g229700.t1.2, Cre14.g621751.t1.1, Cre07.g345300.t1.1, Cre02.g107600.t1.2

Subsystem: Pentose and glucuronate interconversions